GCA_003697165.2 (dienerlab/2026_strain_course): plastoquinol-9 biosynthesis II
Organism: an organism or community that the file does not name
3 reactions and 2 genes.

1. rxn03894, EC 2.5.1.39
   4-Hydroxybenzoate + all-trans-Hexaprenyl diphosphate -> PPi + H+ + 3-Hexaprenyl-4-hydroxybenzoate  (cytosol)
   Genes: CP033092_2_4242
   KEGG R05616; MetaNetX MNXR100569

2. solanesyl-diphosphate:4-hydroxybenzoate nonaprenyltransferase, EC 2.5.1.39
   4-Hydroxybenzoate + Solanesyl diphosphate -> PPi + H+ + Nonaprenyl-4-hydroxybenzoate  (cytosol)
   Genes: CP033092_2_4242
   KEGG R07273; MetaNetX MNXR110956

3. Phenylacrylic acid decarboxylase, EC 4.1.1.98
   H+ + Nonaprenyl-4-hydroxybenzoate -> CO2 + 2-nonaprenylphenol  (cytosol)
   Genes: CP033092_2_4439
   MetaNetX MNXR122730